# Nucleotide metabolism - Candidatus Nitrosopelagicus brevis
KEGG pathway nbv01232
Organism: Candidatus Nitrosopelagicus brevis (Prokaryotes > Archaea > Nitrososphaerota > Nitrosopelagicus)
The steps and any description are KEGG's general ones. This genome's genes are matched to them by orthology.
Class: Pathway map

Pyrimidine ribonucleotide biosynthesis, UMP => UDP/UTP,CDP/CTP (module M00052, complete in this genome):
1. UMP <=> UDP. ATP + UMP <=> ADP + UDP (R00158, EC 2.7.4.22). Catalysed by uridylate kinase: T478_1387.
2. UDP <=> UTP. ATP + UDP <=> ADP + UTP (R00156, EC 2.7.4.6). Catalysed by nucleoside-diphosphate kinase: ndk (T478_1229).
3. UTP => CTP. ATP + UTP + Ammonia <=> ADP + Orthophosphate + CTP (R00571, EC 6.3.4.2). Catalysed by CTP synthase: pyrG (T478_0794). Alternatively: ATP + UTP + L-Glutamine + H2O <=> ADP + Orthophosphate + CTP + L-Glutamate (R00573, EC 6.3.4.2). Catalysed by CTP synthase: pyrG.
4. CTP <=> CDP. ATP + CDP <=> ADP + CTP (R00570, EC 2.7.4.6). Catalysed by nucleoside-diphosphate kinase: ndk.

Adenine ribonucleotide biosynthesis, IMP => ADP,ATP (module M00049, complete in this genome):
1. IMP => N6-(1,2-Dicarboxyethyl)-AMP. GTP + IMP + L-Aspartate <=> GDP + Orthophosphate + N6-(1,2-Dicarboxyethyl)-AMP (R01135, EC 6.3.4.4). Catalysed by adenylosuccinate synthase: T478_0356.
2. N6-(1,2-Dicarboxyethyl)-AMP => AMP. N6-(1,2-Dicarboxyethyl)-AMP <=> Fumarate + AMP (R01083, EC 4.3.2.2). Catalysed by adenylosuccinate lyase: purB (T478_0327).
3. AMP <=> ADP. ATP + AMP <=> 2 ADP (R00127, EC 2.7.4.3). Catalysed by adenylate kinase: T478_1112; adenylate kinase: T478_1255.
4. ADP <=> ATP. ATP + NDP <=> ADP + Nucleoside triphosphate (R00331, EC 2.7.4.6). Catalysed by nucleoside-diphosphate kinase: ndk.

Deoxyribonucleotide biosynthesis, ADP/GDP/CDP/UDP => dATP/dGTP/dCTP/dUTP (module M00053, partly present):
1. ADP => dADP. dADP + Thioredoxin disulfide + H2O <=> Thioredoxin + ADP (R02017, EC 1.17.4.1). Catalysed by ribonucleoside-diphosphate reductase alpha chain: T478_1341.
2. dADP <=> dATP. ATP + dADP <=> ADP + dATP (R01137, EC 2.7.4.6). Catalysed by nucleoside-diphosphate kinase: ndk.
3. New starting compound: GDP => dGDP. dGDP + Thioredoxin disulfide + H2O <=> GDP + Thioredoxin (R02019, EC 1.17.4.1). Catalysed by ribonucleoside-diphosphate reductase alpha chain: T478_1341.
4. dGDP <=> dGTP. ATP + dGDP <=> ADP + dGTP (R01857, EC 2.7.4.6). Catalysed by nucleoside-diphosphate kinase: ndk.
5. New starting compound: CDP => dCDP. dCDP + Thioredoxin disulfide + H2O <=> Thioredoxin + CDP (R02024, EC 1.17.4.1). Catalysed by ribonucleoside-diphosphate reductase alpha chain: T478_1341.
6. dCDP <=> dCTP. ATP + dCDP <=> ADP + dCTP (R02326, EC 2.7.4.6). Catalysed by nucleoside-diphosphate kinase: ndk.
7. New starting compound: UDP <=> dUDP. dUDP + Thioredoxin disulfide + H2O <=> Thioredoxin + UDP (R02018, EC 1.17.4.1). Catalysed by ribonucleoside-diphosphate reductase alpha chain: T478_1341.
8. dUDP <=> dUTP. ATP + dUDP <=> ADP + dUTP (R02331, EC 2.7.4.6). Catalysed by nucleoside-diphosphate kinase: ndk.

Guanine ribonucleotide biosynthesis, IMP => GDP,GTP (module M00050, partly present):
1. IMP => Xanthosine 5'-phosphate. IMP + NAD+ + H2O <=> Xanthosine 5'-phosphate + NADH + H+ (R01130, EC 1.1.1.205). Catalysed by IMP dehydrogenase: guaB (T478_1277).
2. Xanthosine 5'-phosphate => GMP. ATP + Xanthosine 5'-phosphate + Ammonia <=> AMP + Diphosphate + GMP (R01230, EC 6.3.5.2). Catalysed by GMP synthase (glutamine-hydrolysing): T478_1273. Alternatively: ATP + Xanthosine 5'-phosphate + L-Glutamine + H2O <=> AMP + Diphosphate + GMP + L-Glutamate (R01231, EC 6.3.5.2). Catalysed by GMP synthase (glutamine-hydrolysing): T478_1273.
3. GMP <=> GDP. Reaction R00332. No gene is listed for this step.
4. GDP <=> GTP. ATP + GDP <=> ADP + GTP (R00330, EC 2.7.4.6). Catalysed by nucleoside-diphosphate kinase: ndk.

Further reactions:
  dTMP => dTDP. ATP + dTMP <=> ADP + dTDP (R02094, EC 2.7.4.9). Catalysed by dTMP kinase: tmk (T478_1389).
  dTDP <=> dTTP. ATP + dTDP <=> ADP + dTTP (R02093, EC 2.7.4.6). Catalysed by nucleoside-diphosphate kinase: ndk.
  Adenine <=> AMP. AMP + Diphosphate <=> Adenine + 5-Phospho-alpha-D-ribose 1-diphosphate (R00190, EC 2.4.2.7). Catalysed by adenine phosphoribosyltransferase: apt (T478_0377).
  Adenine => Hypoxanthine. Adenine + H2O <=> Hypoxanthine + Ammonia (R01244, EC 3.5.4.2). Catalysed by adenine deaminase: T478_1302.
  CMP <=> CDP. ATP + CMP <=> ADP + CDP (R00512, EC 2.7.4.25). Catalysed by CMP/dCMP kinase: T478_1110.
  dCMP => dUMP. dCMP + H2O <=> dUMP + Ammonia (R01663, EC 3.5.4.12). Catalysed by dCMP deaminase: T478_0640.
  dUMP => dUDP. ATP + dUMP <=> ADP + dUDP (R02098, EC 2.7.4.9). Catalysed by dTMP kinase: tmk.
  dCMP <=> dCDP. ATP + dCMP <=> ADP + dCDP (R01665, EC 2.7.4.25). Catalysed by CMP/dCMP kinase: T478_1110.
  XTP => Xanthosine 5'-phosphate. XTP + H2O <=> Xanthosine 5'-phosphate + Diphosphate (R02720, EC 3.6.1.66). Catalysed by XTP/dITP diphosphohydrolase: rdgB (T478_0226).
  dIDP <=> dITP. ATP + dIDP <=> ADP + dITP (R03530, EC 2.7.4.6). Catalysed by nucleoside-diphosphate kinase: ndk.
  dITP => 2'-Deoxyinosine 5'-phosphate. dITP + H2O <=> 2'-Deoxyinosine 5'-phosphate + Diphosphate (R03531, EC 3.6.1.66). Catalysed by XTP/dITP diphosphohydrolase: rdgB.
  IDP <=> ITP. ATP + IDP <=> ADP + ITP (R00722, EC 2.7.4.6). Catalysed by nucleoside-diphosphate kinase: ndk.
  dAMP <=> dADP. ATP + dAMP <=> ADP + dADP (R01547, EC 2.7.4.3). Catalysed by adenylate kinase: T478_1112; adenylate kinase: T478_1255.

Modules complete in this genome:
  Adenine ribonucleotide biosynthesis, IMP => ADP,ATP (M00049)
  Pyrimidine ribonucleotide biosynthesis, UMP => UDP/UTP,CDP/CTP (M00052)
